Terpenoid backbone biosynthesis in Lacticaseibacillus paracasei subsp. paracasei Lpp125
Subsystem of Lactobacillus paracasei subsp. paracasei Lpp125 (Tjmoutinho/Lactobacillus), a genome-scale metabolic model of Lacticaseibacillus paracasei subsp. paracasei Lpp125. It holds 9 reactions and 10 genes.
The model file names no subsystems; reactions are grouped by the subsystem or pathway that their identifiers have in BiGG, VMH, KEGG or MetaCyc, so a group may be only a fragment of its pathway.

1. ATP:(R)-mevalonate 5-phosphotransferase (rxn01607_c), EC 2.7.1.36
   ATP + Mevalonic acid <=> ADP + H+ + 5-phosphomevalonate  (cytosol)
   Genes: 1256216_._3_._peg_._2653

2. ATP:(R)-5-phosphomevalonate phosphotransferase (rxn02322_c), EC 2.7.4.2
   ATP + H+ + 5-phosphomevalonate <=> ADP + 5-diphosphomevalonate  (cytosol)
   Genes: 1256216_._3_._peg_._2523

3. ATP:(R)-5-diphosphomevalonate carboxy-lyase (adding ATP; isopentenyl-diphosphate-forming) (rxn00829_c), EC 4.1.1.33
   ATP + 5-diphosphomevalonate => ADP + Phosphate + CO2 + Isopentenyldiphosphate  (cytosol)
   Genes: 1256216_._3_._peg_._2654

4. trans,trans-Farnesyl-diphosphate:isopentenyl-diphosphate farnesyltranstransferase (rxn01486_c), EC 2.5.1.29
   Isopentenyldiphosphate + Farnesyldiphosphate => PPi + H+ + Geranylgeranyl diphosphate  (cytosol)
   Genes: (1256216_._3_._peg_._2713 or 1256216_._3_._peg_._833) or 1256216_._3_._peg_._832

5. Isopentenyl-diphosphate delta3-delta2-isomerase (rxn00830_c), EC 5.3.3.2
   Isopentenyldiphosphate <=> DMAPP  (cytosol)
   Genes: 1256216_._3_._peg_._1480

6. Dimethylallyl-diphosphate:isopentenyl-diphosphate (rxn01213_c), EC 2.5.1.1
   Isopentenyldiphosphate + DMAPP => PPi + H+ + Geranyldiphosphate  (cytosol)
   Genes: 1256216_._3_._peg_._2561

7. Geranyl-diphosphate:isopentenyl-diphosphate geranyltrans-transferase (rxn01466_c), EC 2.5.1.10
   Isopentenyldiphosphate + Geranyldiphosphate => PPi + H+ + Farnesyldiphosphate  (cytosol)
   Genes: 1256216_._3_._peg_._2561 or 1256216_._3_._peg_._2561

8. Undecaprenyl diphosphate synthase (rxn09345_c), EC 2.5.1.31
   8 Isopentenyldiphosphate + Farnesyldiphosphate <=> 8 PPi + 8 H+ + Bactoprenyl diphosphate  (cytosol)
   Genes: 1256216_._3_._peg_._1489

9. (R)-Mevalonate:NAD+ oxidoreductase (CoA-acetylating) (rxn01500_c), EC 1.1.1.88
   2 NAD + CoA + Mevalonic acid <=> 2 NADH + 2 H+ + HMG-CoA  (cytosol)
   Genes: 1256216_._3_._peg_._273